One subsystem of Phenylobacterium-zucineum (paromita98/RECONSTRUCTION-OF-GENOME-SCALE-METABOLIC-MODEL), a genome-scale metabolic model of Phenylobacterium zucineum: 5 reactions and 2 genes.

1. alpha,alpha-Trehalose-6-phosphate phosphoglucohydrolase, EC 3.2.1.93
   H2O + Trehalose 6-phosphate -> D-Glucose + D-glucose-6-phosphate  (cytosol)
   Genes: NC_011144_1_3567905_3569470
   KEGG R00837, R06113; MetaNetX MNXR104925

2. ATP:D-glucose 6-phosphotransferase, EC 2.7.1.1, 2.7.1.2
   D-Glucose + ATP -> H+ + ADP + D-glucose-6-phosphate  (cytosol)
   Genes: NC_011144_1_3685032_3684079
   KEGG R00299; MetaNetX MNXR100612

3. R06113, EC 3.2.1.93
   H2O + Trehalose 6-phosphate -> beta-D-Glucose + beta-D-Glucose 6-phosphate  (cytosol)
   Genes: NC_011144_1_3567905_3569470

4. ATP:beta-D-glucose 6-phosphotransferase, EC 2.7.1.1, 2.7.1.2
   beta-D-Glucose + ATP -> H+ + ADP + beta-D-Glucose 6-phosphate  (cytosol)
   Genes: NC_011144_1_3685032_3684079
   KEGG R01600; MetaNetX MNXR107081

5. ATP:alpha-D-glucose 6-phosphotransferase, EC 2.7.1.1, 2.7.1.2
   ATP + ALPHA-D-GLUCOSE -> H+ + ADP + 6-O-phosphonato-alpha-D-glucopyranose  (cytosol)
   Genes: NC_011144_1_3685032_3684079

Subsystem: trehalose degradation I (low osmolarity)